P3_B4 (Mvgnu/glyclact): Starch and sucrose metabolism
Organism: an organism or community that the file does not name
3 reactions and 3 genes.
The model file names no subsystems; reactions are grouped by the subsystem or pathway that their identifiers have in BiGG, VMH, KEGG or MetaCyc, so a group may be only a fragment of its pathway.

- H2O + Maltose → 2 D-Glucose in the cytosol. Alpha glucosidase (EC 3.2.1.20), encoded by IMMFLOJA_02619 or IMMFLOJA_03884. KEGG R00028; MetaNetX MNXR101350.
- H2O + Maltose 6'-phosphate ⇌ D-Glucose 6-phosphate + D-Glucose in the cytosol. Maltose 6  phosphate glucosidase (EC 3.2.1.122), no gene assigned. Rhea 20421, 20422; KEGG R00838, R06115; MetaNetX MNXR101336.
- Maltose + Phosphate → H2O + Maltose 6'-phosphate in the cytosol. MNXR86162, encoded by IMMFLOJA_03270.